One subsystem of bin_31_metaspades (gzampieri/coco_paper), a genome-scale metabolic model of an organism or community that the file does not name: 8 reactions and 8 genes.
The model file names no subsystems; reactions are grouped by the subsystem or pathway that their identifiers have in BiGG, VMH, KEGG or MetaCyc, so a group may be only a fragment of its pathway.

1. Dihydrofolate reductase
   7,8-Dihydrofolate + NADP+ <-> NADPH + Folate  (cytosol)

2. Formate-tetrahydrofolate ligase, EC 6.3.4.3
   ATP + Formate + 5,6,7,8-Tetrahydrofolate -> 10-Formyltetrahydrofolate + ADP + Phosphate  (cytosol)
   Genes: bin_31_metaspades__11_3

3. Methenyltetrahydrofolate cyclohydrolase, EC 3.5.4.9
   H2O + 5,10-Methenyltetrahydrofolate <-> 10-Formyltetrahydrofolate + H+  (cytosol)
   Genes: bin_31_metaspades__11_3 or bin_31_metaspades__135_2

4. Glycolaldehyde dehydrogenase, EC 1.2.1.21
   Glycolaldehyde + H2O + NAD+ -> Glycolate + 2 H+ + NADH  (cytosol)

5. Glycine Cleavage System, EC 2.1.2.10
   Glycine + NAD+ + 5,6,7,8-Tetrahydrofolate -> CO2 + 5,10-Methylenetetrahydrofolate + NADH + Ammonium  (cytosol)
   Genes: bin_31_metaspades__8_28 or bin_31_metaspades__9_18 or (bin_31_metaspades__8_28 and bin_31_metaspades__9_18) or (bin_31_metaspades__8_26 and bin_31_metaspades__8_27 and bin_31_metaspades__8_29)

6. Methylenetetrahydrofolate dehydrogenase (NADP), EC 1.5.1.5
   5,10-Methylenetetrahydrofolate + NADP+ <-> 5,10-Methenyltetrahydrofolate + NADPH  (cytosol)
   Genes: bin_31_metaspades__135_2

7. Methylenetetrahydrofolate dehydrogenase  NAD, EC 1.5.1.15
   5,10-Methylenetetrahydrofolate + NAD+ -> 5,10-Methenyltetrahydrofolate + NADH  (cytosol)
   Genes: bin_31_metaspades__135_2

8. 5 10 methylenetetrahydrofolatereductase  NADPH, EC 1.5.1.20
   2 H+ + 5,10-Methylenetetrahydrofolate + NADPH -> 5-Methyltetrahydrofolate + NADP+  (cytosol)
   Genes: bin_31_metaspades__78_9

Subsystem: Folate Metabolism